KBase model GCF_000011305.1: Citric Acid Cycle
Organism: Corynebacterium efficiens YS-314
3 reactions and 3 genes.
The model file names no subsystems; reactions are grouped by the subsystem or pathway that their identifiers have in BiGG, VMH, KEGG or MetaCyc, so a group may be only a fragment of its pathway.

reaction | equation | compartment | EC | gene rule | PMID
rxn08528_c0: fumarate reductase | Fumarate + 2-Demethylmenaquinol 8 <=> Succinate + 2-Demethylmenaquinone 8 | cytosol | 1.3.99.1 | CE_RS02135 or (CE_RS02140 and CE_RS02135) | -
rxn08527_c0: fumarate reductase | Fumarate + Menaquinol 8 <=> Succinate + Menaquinone 8 | cytosol | 1.3.99.1 | CE_RS02135 or (CE_RS02140 and CE_RS02135) | -
rxn08901_c0: Malate dehydrogenase (menaquinone 8 as acceptor) | L-Malate + Menaquinone 8 => Oxaloacetate + Menaquinol 8 | cytosol | 1.1.99.16 | CE_RS09450 | -